Cardiolipin Biosynthesis CL(i-12:0/a-13:0/i-15:0/i-24:0)[rac] (SMP0357096)

Organism: Homo sapiens
Category: Metabolite Pathway / Metabolic

Summary:
Cardiolipin (CL) is an important component of the inner mitochondrial membrane where it constitutes about 20% of the total lipid composition. It is essential for the optimal function of numerous enzymes that are involved in mitochondrial energy metabolism (Wikipedia). Cardiolipin biosynthesis occurs mainly in the mitochondria, but there also exists an alternative synthesis route for CDP-diacylglycerol that takes place in the endoplasmic reticulum. This second route may supplement this pathway. All membrane-localized enzymes are coloured dark green in the image. First, dihydroxyacetone phosphate (or glycerone phosphate) from glycolysis is used by the cytosolic enzyme glycerol-3-phosphate dehydrogenase [NAD(+)] to synthesize sn-glycerol 3-phosphate. Second, the mitochondrial outer membrane enzyme glycerol-3-phosphate acyltransferase esterifies an acyl-group to the sn-1 position of sn-glycerol 3-phosphate to form 1-acyl-sn-glycerol 3-phosphate (lysophosphatidic acid or LPA). Third, the enzyme 1-acyl-sn-glycerol-3-phosphate acyltransferase converts LPA into phosphatidic acid (PA or 1,2-diacyl-sn-glycerol 3-phosphate) by esterifying an acyl-group to the sn-2 position of the glycerol backbone. PA is then transferred to the inner mitochondrial membrane to continue cardiolipin synthesis. Fourth, magnesium-dependent phosphatidate cytidylyltransferase catalyzes the conversion of PA into CDP-diacylglycerol. Fifth, CDP-diacylglycerol--glycerol-3-phosphate 3-phosphatidyltransferase synthesizes phosphatidylglycerophosphate (PGP). Sixth, phosphatidylglycerophosphatase and protein-tyrosine phosphatase dephosphorylates PGP to form phosphatidylglycerol (PG). Last, cardiolipin synthase catalyzes the synthesis of cardiolipin by transferring a phosphatidyl group from a second CDP-diacylglycerol to PG. It requires a divalent metal cation cofactor.

Proteins:
Glycerol-3-phosphate dehydrogenase [NAD(+)], cytoplasmic (GPD1, P21695); 1-Acyl-sn-glycerol-3-phosphate acyltransferase epsilon (AGPAT5, Q9NUQ2); Phosphatidate cytidylyltransferase 2 (CDS2, O95674); CDP-diacylglycerol--glycerol-3-phosphate 3-phosphatidyltransferase, mitochondrial (PGS1, Q32NB8); Phosphatidylglycerophosphatase and protein-tyrosine phosphatase 1 (PTPMT1, Q8WUK0); Cardiolipin synthase (CRLS1, Q9UJA2); Glycerol-3-phosphate acyltransferase

Genes in the diagram:
GPAM

Metabolites:
Anteisotridecanoyl-CoA; CDP-DG(i-12:0/a-13:0); CDP-DG(i-15:0/i-24:0); Coenzyme A; Cytidine monophosphate; Cytidine triphosphate; Dihydroxyacetone phosphate; Glycerol 3-phosphate; Hydrogen Ion; Isododecanoyl-CoA; LysoPA(i-12:0/0:0); NAD; NADH; PA(i-12:0/a-13:0); PG(16:0/16:0); PGP(i-12:0/a-13:0); Phosphate; Pyrophosphate; Water

Reactions among these elements:
1. Dihydroxyacetone phosphate + NADH => Glycerol 3-phosphate + NAD; enzyme: Glycerol-3-phosphate dehydrogenase [NAD(+)], cytoplasmic (GPD1)
2. Isododecanoyl-CoA + Glycerol 3-phosphate => Coenzyme A + LysoPA(i-12:0/0:0); enzyme: Glycerol-3-phosphate acyltransferase (GPAM)
3. LysoPA(i-12:0/0:0) + Anteisotridecanoyl-CoA => PA(i-12:0/a-13:0) + Coenzyme A; enzyme: 1-Acyl-sn-glycerol-3-phosphate acyltransferase epsilon (AGPAT5)
4. Cytidine triphosphate + PA(i-12:0/a-13:0) => Pyrophosphate + CDP-DG(i-12:0/a-13:0); enzyme: Phosphatidate cytidylyltransferase 2 (CDS2)
5. CDP-DG(i-12:0/a-13:0) + Glycerol 3-phosphate => PGP(i-12:0/a-13:0) + Cytidine monophosphate; enzyme: CDP-diacylglycerol--glycerol-3-phosphate 3-phosphatidyltransferase, mitochondrial (PGS1)

References:
PMID 16678169, PMID 21173190, PMID 22409430, PMID 16460752, PMID 24549054, PMID 7772607, PMID 14702039, PMID 17974005